pyruvate fermentation to (R)-acetoin I in an organism or community that the file does not name
Subsystem of Oscillatoria-nigro-viridis (paromita98/RECONSTRUCTION-OF-GENOME-SCALE-METABOLIC-MODEL), a genome-scale metabolic model of an organism or community that the file does not name. It holds 8 reactions and 4 genes.

1. (R)-Acetoin:NAD+ oxidoreductase, EC 1.1.1.303
   NAD + (-)-acetoin ⇌ H+ + NADH + DTYL  (cytosol)
   Genes: NC_019729_1_2086863_2087807 and NC_019729_1_6121293_6120262

2. pyruvate:pyruvate acetaldehydetransferase (decarboxylating), EC 2.2.1.6, 4.1.3.18
   H+ + 2 Pyruvate → CO2 + ALCTT  (cytosol)
   Genes: NC_019729_1_1106885_1108567 or NC_019729_1_151868_150264

3. 2-Acetolactate pyruvate-lyase (carboxylating), EC 2.2.1.6, 4.1.3.18
   ALCTT + TPP ⇌ Pyruvate + 2-Hydroxyethyl-ThPP  (cytosol)
   Genes: NC_019729_1_1106885_1108567 or NC_019729_1_151868_150264

4. pyruvate:thiamin diphosphate acetaldehydetransferase (decarboxylating), EC 2.2.1.6, 4.1.3.18
   H+ + Pyruvate + TPP → CO2 + 2-Hydroxyethyl-ThPP  (cytosol)
   Genes: NC_019729_1_1106885_1108567 or NC_019729_1_151868_150264

5. (S)-2-Aceto-2-hydroxybutanoate pyruvate-lyase (carboxylating), EC 2.2.1.6, 4.1.3.18
   2-Hydroxyethyl-ThPP + 2-Oxobutyrate ⇌ TPP + 2-Aceto-2-hydroxybutanoate  (cytosol)
   Genes: NC_019729_1_1106885_1108567 or NC_019729_1_151868_150264

6. (S)-2-Acetolactate pyruvate-lyase (carboxylating), EC 2.2.1.6, 4.1.3.18
   TPP + (2S)-2-hydroxy-2-methyl-3-oxobutanoate ⇌ Pyruvate + 2-Hydroxyethyl-ThPP  (cytosol)
   Genes: NC_019729_1_1106885_1108567 or NC_019729_1_151868_150264

7. pyruvate:2-oxobutanoate acetaldehydetransferase (decarboxylating), EC 2.2.1.6, 4.1.3.18
   H+ + Pyruvate + 2-Oxobutyrate → CO2 + 2-Aceto-2-hydroxybutanoate  (cytosol)
   Genes: NC_019729_1_1106885_1108567 or NC_019729_1_151868_150264

8. pyruvate:pyruvate acetaldehydetransferase (decarboxylating), EC 2.2.1.6, 4.1.3.18
   H+ + 2 Pyruvate → CO2 + (2S)-2-hydroxy-2-methyl-3-oxobutanoate  (cytosol)
   Genes: NC_019729_1_1106885_1108567 or NC_019729_1_151868_150264